starch synthesis in an organism or community that the file does not name
Subsystem of Model Exported from COBRA Toolbox (emilpaulitz/PCM), a genome-scale metabolic model of an organism or community that the file does not name. It holds 5 reactions and 12 genes.

reaction | equation | compartment | EC | gene rule | PMID
Phosphoglucomutase | beta-D-glucose 6-phosphate <-> Glucose 1-phosphate | chloroplast | 5.4.2.2 | LOC117933642 or lcl_NC_048431.1_prot_XP_034686946.1_780 or lcl_NC_048446.1_prot_XP_034711006.1_745 | -
G1P adenylyltransferase | Adenosine 5-triphosphate + H+, proton + Glucose 1-phosphate -> Diphosphate, Pyrophosphate + ADP-Glucose | chloroplast | 2.7.7.27 | (At1g05610 and At1g27680) or (At1g05610 and At2g21590) or (At1g05610 and At4g39210) or (At1g05610 and At5g19220) or (At1g27680 and lcl_NC_048442.1_prot_XP_034701558.1_780) or (At2g21590 and lcl_NC_048442.1_prot_XP_034701558.1_780) or (At4g39210 and lcl_NC_048442.1_prot_XP_034701558.1_780) or (At5g19220 and lcl_NC_048442.1_prot_XP_034701558.1_780) | -
starch synthase | H2O, water + ADP-Glucose -> Adenosine 5-diphosphate + H+, proton + Starch, X+1 glucose units | chloroplast | 2.4.1.21 | LOC117923817 or LOC117931242 or LOC117933849 | -
starch synthase | ADP-Glucose + Starch, X+1 glucose units -> Adenosine 5-diphosphate + H+, proton + Starch, X+2 glucose units | chloroplast | 2.4.1.21 | LOC117923817 or LOC117931242 or LOC117933849 | -
starch synthase | ADP-Glucose + Starch, X+2 glucose units -> Adenosine 5-diphosphate + H+, proton + Starch, X+3 glucose units | chloroplast | 2.4.1.21 | LOC117923817 or LOC117931242 or LOC117933849 | -